Geraniol degradation in Salmonella enterica subsp houtenae str ATCC BAA 1581
Subsystem of AGORA2 Salmonella enterica subsp houtenae str ATCC BAA 1581, a genome-scale metabolic model of Salmonella enterica subsp houtenae str ATCC BAA 1581, version 2.01. It holds 4 reactions and 9 genes.

1. geranyl-diphosphate diphosphate-lyase [(3R)-linalool-forming]
   Geranyl diphosphate + H2O <-> (3R)-Linalool + Diphosphate  (cytosol)
   Genes: WP_000424187.1 or SEHO0A_RS11280

2. geranial:NAD+ oxidoreductase
   H2O + NAD+ + trans-Citral <-> Geranic acid + 2 H+ + NADH  (cytosol)
   Genes: WP_001664665.1 or WP_001289141.1 or SEHO0A_RS22840

3. 3-hydroxy-5-methylhex-4-enoyl-CoA:NAD+ oxidoreductase
   3-Hydroxy-5-methylhex-4-enoyl-CoA + NAD+ <-> 5-Methyl-3-oxo-4-hexenoyl-CoA + H+ + NADH  (cytosol)
   Genes: SEHO0A_RS18100 or SEHO0A_RS24765

4. 3-hydroxy-3-(4-methylpent-3-en-1-yl)glutaryl-CoA acetate-lyase
   3-Hydroxy-3-(4-methylpent-3-en-1-yl)glutaryl-CoA <-> 7-Methyl-3-oxo-6-octenoyl-CoA + Acetate  (cytosol)
   Genes: WP_001029664.1 or SEHO0A_RS21980

Genes: WP_000424187.1, SEHO0A_RS11280, WP_001664665.1, WP_001289141.1, SEHO0A_RS22840, SEHO0A_RS18100, SEHO0A_RS24765, WP_001029664.1, SEHO0A_RS21980